Path2Models BMID000000141060: Nicotinate and nicotinamide metabolism
Organism: Burkholderia pseudomallei (strain 668)
20 reactions and 32 genes.
The model assigns no subsystems; reactions are grouped by the KEGG pathway of their KEGG reaction, so a group may be only a fragment of its pathway. Arrows are two-way because the pipeline did not curate directions.

1. L-aspartate:NADP+ oxidoreductase (deaminating) (MNXR60407_i), EC 1.4.1.21
   H(+) + H(+) + Iminoaspartate + NADPH ⇌ L-aspartate(1-) + NADP(+)  (intracellular)
   Genes: BURPS668_A1314 or BURPS668_0976

2. L-aspartate:NAD+ oxidoreductase (deaminating) (MNXR55081_i), EC 1.4.1.21
   H(+) + H(+) + NADH(2-) + Iminoaspartate ⇌ L-aspartate(1-) + NAD(+)  (intracellular)
   Genes: BURPS668_A1314 or BURPS668_0976

3. L-aspartate:oxygen oxidoreductase (MNXR55085_i), EC 1.4.3.16
   H(+) + hydrogen peroxide + Iminoaspartate ⇌ dioxygen + L-aspartate(1-)  (intracellular)
   Genes: BURPS668_0976 or BURPS668_A1314 or MetaCyc_GJ9C_975_MONOMER

4. Deamido-NAD+:L-glutamine amido-ligase (AMP-forming) (MNXR33034_i), EC 6.3.1.5, 6.3.5.1
   H2O + ATP + deamido-NAD(2-) + L-glutamine zwitterion ⇌ H(+) + diphosphate(3-) + AMP + NAD(+) + L-glutamate  (intracellular)
   Genes: BURPS668_1084 or BURPS668_A2101 or MetaCyc_GJ9C_1083_MONOMER

5. deamido-NAD+:ammonia ligase (AMP-forming) (MNXR3769_i), EC 6.3.1.5, 6.3.5.1
   H(+) + diphosphate(3-) + AMP + NAD(+) ⇌ NH4(+) + ATP + deamido-NAD(2-)  (intracellular)
   Genes: BURPS668_A2101 or BURPS668_1084 or MetaCyc_GJ9C_6032_MONOMER or MetaCyc_GJ9C_1083_MONOMER

6. ATP:nicotinamide-nucleotide adenylyltransferase (MNXR3836_i), EC 2.7.7.1, 2.7.7.18
   H(+) + nicotinate beta-D-ribonucleotide + ATP ⇌ diphosphate(3-) + deamido-NAD(2-)  (intracellular)
   Genes: BURPS668_1228 or MetaCyc_GJ9C_1226_MONOMER

7. Nicotinate-nucleotide:pyrophosphate phosphoribosyltransferase (carboxylating) (MNXR55770_i), EC 2.4.2.19
   2 H(+) + 5-phosphoribosyl diphosphate + quinolinate(2-) ⇌ diphosphate(3-) + CO(2) + nicotinate beta-D-ribonucleotide  (intracellular)
   Genes: BURPS668_0975 or MetaCyc_GJ9C_974_MONOMER

8. Nicotinate D-ribonucleotide phosphohydrolase (MNXR3870_i), EC 3.1.3.5
   nicotinate beta-D-ribonucleotide + H2O ⇌ beta-D-ribosylnicotinate + phosphate  (intracellular)
   Genes: BURPS668_2201

9. Nicotinate D-ribonucleotide:diphosphate phosphoribosyltransferase (MNXR55749_i), EC 2.4.2.11
   H(+) + nicotinate + 5-phosphoribosyl diphosphate ⇌ diphosphate(3-) + nicotinate beta-D-ribonucleotide  (intracellular)
   Genes: BURPS668_0763 or BURPS668_2812 or MetaCyc_GJ9C_762_MONOMER or MetaCyc_GJ9C_2806_MONOMER

10. Nicotinamide-D-ribonucleotide amidohydrolase (MNXR3828_i), EC 3.5.1.42
   H2O + beta-nicotinamide D-ribonucleotide ⇌ NH4(+) + nicotinate beta-D-ribonucleotide  (intracellular)
   Genes: MetaCyc_GJ9C_3435_MONOMER

11. Nicotinamide amidohydrolase (MNXR3835_i), EC 3.5.1.19
   H2O + nicotinamide ⇌ NH4(+) + nicotinate  (intracellular)
   Genes: BURPS668_2293 or MetaCyc_GJ9C_6257_MONOMER or MetaCyc_GJ9C_3827_MONOMER or MetaCyc_GJ9C_2287_MONOMER

12. ATP:nicotinamide-nucleotide adenylyltransferase (MNXR3827_i), EC 2.7.7.1, 2.7.7.18
   H(+) + ATP + beta-nicotinamide D-ribonucleotide ⇌ diphosphate(3-) + NAD(+)  (intracellular)
   Genes: BURPS668_1228

13. ATP:NAD+ 2'-phosphotransferase (MNXR3759_i), EC 2.7.1.23
   H(+) + NADP(+) + ADP ⇌ ATP + NAD(+)  (intracellular)
   Genes: BURPS668_3285 or BURPS668_3350 or BURPS668_3351 or BURPS668_3352 or MetaCyc_GJ9C_3278_MONOMER

14. NADPH:NAD+ oxidoreductase (MNXR3771_i), EC 1.6.1.1, 1.6.1.2
   NADPH + NAD(+) ⇌ NADH(2-) + NADP(+)  (intracellular)
   Genes: BURPS668_3351 or BURPS668_3350 or BURPS668_3352 or BURPS668_3285 or MetaCyc_GJ9C_3343_MONOMER or MetaCyc_GJ9C_3344_MONOMER or MetaCyc_GJ9C_3345_MONOMER

15. NADP+ 2'-phosphohydrolase (MNXR3767_i), EC 3.1.3.-
   H2O + NADP(+) ⇌ NAD(+) + phosphate  (intracellular)

16. NAD+ phosphohydrolase (MNXR3745_i), EC 3.6.1.22, 3.6.1.9, 6.5.1.2
   H2O + NAD(+) ⇌ 2 H(+) + AMP + beta-nicotinamide D-ribonucleotide  (intracellular)
   Genes: MetaCyc_GJ9C_4403_MONOMER

17. Nicotinamide ribonucleotide phosphohydrolase (MNXR15016_i), EC 3.1.3.5
   H2O + beta-nicotinamide D-ribonucleotide ⇌ beta-nicotinamide D-riboside + phosphate  (intracellular)
   Genes: BURPS668_2201

18. Nicotinamide D-ribonucleotide phosphoribohydrolase (MNXR55768_i), EC 3.2.2.14
   H2O + beta-nicotinamide D-ribonucleotide ⇌ H(+) + nicotinamide + D-ribose 5-phosphate  (intracellular)

19. NAD nucleosidase, mitochondrial (MNXR3760_i), EC 3.2.2.5, 3.2.2.6, 3.5.1.-
   H2O + NAD(+) ⇌ H(+) + nicotinamide + ADP-D-ribose  (intracellular)

20. glycerone phosphate:iminosuccinate alkyltransferase (cyclizing) (MNXR55871_i), EC 2.5.1.72
   Iminoaspartate + glycerone phosphate ⇌ 2 H2O + quinolinate(2-) + phosphate  (intracellular)
   Genes: BURPS668_0974 or MetaCyc_GJ9C_973_MONOMER

Genes: BURPS668_A1314, BURPS668_0976, MetaCyc_GJ9C_975_MONOMER, BURPS668_0974, MetaCyc_GJ9C_973_MONOMER, BURPS668_0975, MetaCyc_GJ9C_974_MONOMER, BURPS668_2201, BURPS668_1228, MetaCyc_GJ9C_1226_MONOMER, BURPS668_1084, BURPS668_A2101, MetaCyc_GJ9C_1083_MONOMER, MetaCyc_GJ9C_6032_MONOMER, BURPS668_0763, BURPS668_2812, MetaCyc_GJ9C_762_MONOMER, MetaCyc_GJ9C_2806_MONOMER, BURPS668_2293, MetaCyc_GJ9C_6257_MONOMER, MetaCyc_GJ9C_3827_MONOMER, MetaCyc_GJ9C_2287_MONOMER, BURPS668_3285, BURPS668_3350, BURPS668_3351, BURPS668_3352, MetaCyc_GJ9C_3278_MONOMER, MetaCyc_GJ9C_3343_MONOMER, MetaCyc_GJ9C_3344_MONOMER, MetaCyc_GJ9C_3345_MONOMER, MetaCyc_GJ9C_4403_MONOMER, MetaCyc_GJ9C_3435_MONOMER